A KEGG organism pathway
Organism: Zymomonas mobilis subsp. pomaceae ATCC 29192 (Prokaryotes > Bacteria > Alphaproteobacteria > Zymomonas)
Derived from the reference map by orthology, which does not show that the pathway is active here.

[Interactions and regulation (reference wiring, genes placed by orthology)]
* Zymop_1601 [MMAB] activates Cob(II)alamin by binding.

[Genes]
* Zymop_1601: ATP/cobalamin adenosyltransferase [K00798; EC 2.5.1.17]
* Zymop_1374: homocysteine S-methyltransferase [K00548; EC 2.1.1.13]
* Zymop_1375: methionine synthase [K00548; EC 2.1.1.13]

This pathway is Cobalamin transport and metabolism - Zymomonas mobilis subsp. pomaceae ATCC 29192.
KEGG pathway zmp04980
Class: Organismal Systems > Digestive system
